A KEGG organism pathway
Organism: Methylobacillus flagellatus (Prokaryotes > Bacteria > Betaproteobacteria > Methylobacillus) (part 2 of 2)
Projected from a reference pathway through KEGG orthologs, so not all of it need apply to this organism.

Reaction sequence 14
9. FMN => FAD. ATP + FMN <=> Diphosphate + FAD (R00161, EC 2.7.7.2). Catalysed by riboflavin kinase / FMN adenylyltransferase: Mfla_2209.

Reaction sequence 15 (genes listed for only part of it)
1. Chorismate <=> 4-Hydroxybenzoate. 4-Hydroxybenzoate + Pyruvate <=> Chorismate (R01302, EC 4.1.3.40). Catalysed by chorismate lyase: Mfla_0053.
2. 4-Hydroxybenzoate + all-trans-Polyprenyl diphosphate => 4-Hydroxy-3-polyprenylbenzoate. all-trans-Polyprenyl diphosphate + 4-Hydroxybenzoate <=> 4-Hydroxy-3-polyprenylbenzoate + Diphosphate (R05000, EC 2.5.1.39). Catalysed by 4-hydroxybenzoate polyprenyltransferase: Mfla_0054.
3. 4-Hydroxy-3-polyprenylbenzoate => 2-Polyprenylphenol. Reaction R04985. No gene is listed for this step.
4. 2-Polyprenylphenol => 2-Polyprenyl-6-hydroxyphenol. 2-Polyprenylphenol + NADPH + H+ + Oxygen <=> 2-Polyprenyl-6-hydroxyphenol + NADP+ + H2O (R08768, EC 1.14.13.240). Catalysed by 2-polyprenylphenol 6-hydroxylase: Mfla_2144.
5. 2-Polyprenyl-6-hydroxyphenol => 2-Polyprenyl-6-methoxyphenol. 2-Polyprenyl-6-hydroxyphenol + S-Adenosyl-L-methionine <=> 2-Polyprenyl-6-methoxyphenol + S-Adenosyl-L-homocysteine (R08769, EC 2.1.1.222). Catalysed by 2-polyprenyl-6-hydroxyphenyl methylase / 3-demethylubiquinone-9 3-methyltransferase: Mfla_1576.
6. 2-Polyprenyl-6-methoxyphenol => 2-Methoxy-6-all-trans-polyprenyl-1,4-benzoquinol. 2-Polyprenyl-6-methoxyphenol + Oxygen <=> 2-Methoxy-6-all-trans-polyprenyl-1,4-benzoquinol + H2O (R12658, EC 1.14.13.-). Catalysed by 2-octaprenyl-6-methoxyphenol hydroxylase: Mfla_2145.
7. 2-Methoxy-6-all-trans-polyprenyl-1,4-benzoquinol => 5-Methoxy-2-methyl-3-(all-trans-polyprenyl)benzene-1,4-diol. S-Adenosyl-L-methionine + 2-Methoxy-6-all-trans-polyprenyl-1,4-benzoquinol <=> S-Adenosyl-L-homocysteine + 5-Methoxy-2-methyl-3-(all-trans-polyprenyl)benzene-1,4-diol (R09737, EC 2.1.1.201). Catalysed by demethylmenaquinone methyltransferase / 2-methoxy-6-polyprenyl-1,4-benzoquinol methylase: Mfla_0698.
8. 5-Methoxy-2-methyl-3-(all-trans-polyprenyl)benzene-1,4-diol => 3-Demethylubiquinol. 5-Methoxy-2-methyl-3-(all-trans-polyprenyl)benzene-1,4-diol + Reduced acceptor + Oxygen <=> 3-Demethylubiquinol + Acceptor + H2O (R12067, EC 1.14.99.60). Catalysed by 3-demethoxyubiquinol 3-hydroxylase: Mfla_2503.
9. 3-Demethylubiquinol => Ubiquinol. S-Adenosyl-L-methionine + 3-Demethylubiquinol <=> S-Adenosyl-L-homocysteine + Ubiquinol (R12657, EC 2.1.1.64). Catalysed by 2-polyprenyl-6-hydroxyphenyl methylase / 3-demethylubiquinone-9 3-methyltransferase: Mfla_1576.

Reaction sequence 16 (genes listed for only part of it)
1. Malonyl-[acyl-carrier protein] => Malonyl-[acp] methyl ester. S-Adenosyl-L-methionine + Malonyl-[acyl-carrier protein] <=> S-Adenosyl-L-homocysteine + Malonyl-[acp] methyl ester (R09543, EC 2.1.1.197). Catalysed by malonyl-CoA O-methyltransferase: Mfla_2161.
2. Malonyl-[acp] methyl ester => 3-Ketoglutaryl-[acp] methyl ester. Malonyl-[acp] methyl ester + Malonyl-[acyl-carrier protein] <=> 3-Ketoglutaryl-[acp] methyl ester + CO2 + Acyl-carrier protein (R10115, EC 2.3.1.179, 2.3.1.41). Catalysed by 3-oxoacyl-[acyl-carrier-protein] synthase I: Mfla_1893; 3-oxoacyl-[acyl-carrier-protein] synthase II: Mfla_1503.
3. 3-Ketoglutaryl-[acp] methyl ester => 3-Hydroxyglutaryl-[acp] methyl ester. 3-Ketoglutaryl-[acp] methyl ester + NADPH + H+ <=> 3-Hydroxyglutaryl-[acp] methyl ester + NADP+ (R10116, EC 1.1.1.100). Catalysed by 3-oxoacyl-[acyl-carrier protein] reductase: Mfla_1505, Mfla_1785, Mfla_2669.
4. 3-Hydroxyglutaryl-[acp] methyl ester => Enoylglutaryl-[acp] methyl ester. 3-Hydroxyglutaryl-[acp] methyl ester <=> Enoylglutaryl-[acp] methyl ester + H2O (R10117, EC 4.2.1.59). Catalysed by 3-hydroxyacyl-[acyl-carrier-protein] dehydratase: Mfla_1519.
5. Enoylglutaryl-[acp] methyl ester => Glutaryl-[acp] methyl ester. Reaction R10118. No gene is listed for this step.
6. Glutaryl-[acp] methyl ester => 3-Ketopimeloyl-[acp] methyl ester. Glutaryl-[acp] methyl ester + Malonyl-[acyl-carrier protein] <=> 3-Ketopimeloyl-[acp] methyl ester + CO2 + Acyl-carrier protein (R10119, EC 2.3.1.179, 2.3.1.41). Catalysed by 3-oxoacyl-[acyl-carrier-protein] synthase I: Mfla_1893; 3-oxoacyl-[acyl-carrier-protein] synthase II: Mfla_1503.
7. 3-Ketopimeloyl-[acp] methyl ester => 3-Hydroxypimeloyl-[acp] methyl ester. 3-Ketopimeloyl-[acp] methyl ester + NADPH + H+ <=> 3-Hydroxypimeloyl-[acp] methyl ester + NADP+ (R10120, EC 1.1.1.100). Catalysed by 3-oxoacyl-[acyl-carrier protein] reductase: Mfla_1505, Mfla_1785, Mfla_2669.
8. 3-Hydroxypimeloyl-[acp] methyl ester => Enoylpimeloyl-[acp] methyl ester. 3-Hydroxypimeloyl-[acp] methyl ester <=> Enoylpimeloyl-[acp] methyl ester + H2O (R10121, EC 4.2.1.59). Catalysed by 3-hydroxyacyl-[acyl-carrier-protein] dehydratase: Mfla_1519.
9. Enoylpimeloyl-[acp] methyl ester => Pimeloyl-[acyl-carrier protein] methyl ester. Reaction R10122. No gene is listed for this step.
10. Pimeloyl-[acyl-carrier protein] methyl ester => Pimeloyl-[acyl-carrier protein]. Pimeloyl-[acyl-carrier protein] methyl ester + H2O <=> Pimeloyl-[acyl-carrier protein] + Methanol (R09725, EC 3.1.1.85). Catalysed by pimeloyl-[acyl-carrier protein] methyl ester esterase: Mfla_2162.

Reaction sequence 17
1. L-Glutamine => Carbamoyl phosphate. 2 ATP + L-Glutamine + HCO3- + H2O <=> 2 ADP + Orthophosphate + L-Glutamate + Carbamoyl phosphate (R00575, EC 6.3.5.5). Catalysed by carbamoyl-phosphate synthase large subunit: Mfla_0779; carbamoyl-phosphate synthase small subunit: Mfla_0778.
2. Carbamoyl phosphate => N-Carbamoyl-L-aspartate. Carbamoyl phosphate + L-Aspartate <=> Orthophosphate + N-Carbamoyl-L-aspartate (R01397, EC 2.1.3.2). Catalysed by aspartate carbamoyltransferase catalytic subunit: Mfla_2102.
3. N-Carbamoyl-L-aspartate => (S)-Dihydroorotate. (S)-Dihydroorotate + H2O <=> N-Carbamoyl-L-aspartate (R01993, EC 3.5.2.3). Catalysed by dihydroorotase: Mfla_2103, Mfla_2280.
4. (S)-Dihydroorotate => Orotate. (S)-Dihydroorotate + Quinone <=> Orotate + Hydroquinone (R01868, EC 1.3.5.2). Catalysed by dihydroorotate dehydrogenase: Mfla_0506.
5. Orotate + 5-Phospho-alpha-D-ribose 1-diphosphate => Orotidine 5'-phosphate. Orotidine 5'-phosphate + Diphosphate <=> Orotate + 5-Phospho-alpha-D-ribose 1-diphosphate (R01870, EC 2.4.2.10). Catalysed by orotate phosphoribosyltransferase: Mfla_2485.
6. Orotidine 5'-phosphate => UMP. Orotidine 5'-phosphate <=> UMP + CO2 (R00965, EC 4.1.1.23). Catalysed by orotidine-5'-phosphate decarboxylase: Mfla_0923, Mfla_1067.

Reaction sequence 18 (genes listed for only part of it)
1. Sulfur-carrier protein => Adenylyl-[sulfur-carrier protein]. Reaction R07459. No gene is listed for this step.
2. Adenylyl-[sulfur-carrier protein] => Thiocarboxy-[sulfur-carrier protein]. Reaction R07461. No gene is listed for this step.
3. New starting compound: Glycine => Iminoglycine. Glycine + Oxygen <=> Iminoglycine + Hydrogen peroxide (R07463, EC 1.4.3.19). Catalysed by glycine oxidase: Mfla_0136.
4. 1-Deoxy-D-xylulose 5-phosphate + Iminoglycine + Thiocarboxy-[sulfur-carrier protein] => 2-[(2R,5Z)-2-Carboxy-4-methylthiazol-5(2H)-ylidene]ethyl phosphate. 1-Deoxy-D-xylulose 5-phosphate + Iminoglycine + Thiocarboxy-[sulfur-carrier protein] <=> 2-[(2R,5Z)-2-Carboxy-4-methylthiazol-5(2H)-ylidene]ethyl phosphate + Sulfur-carrier protein + 2 H2O (R10247, EC 2.8.1.10). Catalysed by thiazole synthase: Mfla_2637.
5. 2-[(2R,5Z)-2-Carboxy-4-methylthiazol-5(2H)-ylidene]ethyl phosphate => 2-(2-Carboxy-4-methylthiazol-5-yl)ethyl phosphate. Reaction R09977. No gene is listed for this step.
6. New starting compound: Aminoimidazole ribotide => 4-Amino-2-methyl-5-(phosphooxymethyl)pyrimidine. Aminoimidazole ribotide + S-Adenosyl-L-methionine <=> 4-Amino-2-methyl-5-(phosphooxymethyl)pyrimidine + 5'-Deoxyadenosine + L-Methionine + Formate + CO (R03472, EC 4.1.99.17). Catalysed by phosphomethylpyrimidine synthase: Mfla_2530.
7. 4-Amino-2-methyl-5-(phosphooxymethyl)pyrimidine => 4-Amino-5-hydroxymethyl-2-methylpyrimidine diphosphate. ATP + 4-Amino-2-methyl-5-(phosphooxymethyl)pyrimidine <=> ADP + 4-Amino-5-hydroxymethyl-2-methylpyrimidine diphosphate (R04509, EC 2.7.4.7). Catalysed by hydroxymethylpyrimidine/phosphomethylpyrimidine kinase: Mfla_0853, Mfla_0997, Mfla_2662.
8. 4-Amino-5-hydroxymethyl-2-methylpyrimidine diphosphate + 2-(2-Carboxy-4-methylthiazol-5-yl)ethyl phosphate => Thiamin monophosphate. 4-Amino-5-hydroxymethyl-2-methylpyrimidine diphosphate + 2-(2-Carboxy-4-methylthiazol-5-yl)ethyl phosphate <=> Thiamin monophosphate + Diphosphate + CO2 (R10712, EC 2.5.1.3). Catalysed by thiamine-phosphate pyrophosphorylase: Mfla_2663.
9. Thiamin monophosphate => Thiamin diphosphate. ATP + Thiamin monophosphate <=> ADP + Thiamin diphosphate (R00617, EC 2.7.4.16). Catalysed by thiamine-monophosphate kinase: Mfla_0573.

Reaction sequence 19 (genes listed for only part of it)
1. L-Valine <=> 3-Methyl-2-oxobutanoic acid. L-Valine + 2-Oxoglutarate <=> 3-Methyl-2-oxobutanoic acid + L-Glutamate (R01214, EC 2.6.1.42). Catalysed by branched-chain amino acid aminotransferase: Mfla_0626.
2. 3-Methyl-2-oxobutanoic acid => 2-Dehydropantoate. 5,10-Methylenetetrahydrofolate + 3-Methyl-2-oxobutanoic acid + H2O <=> Tetrahydrofolate + 2-Dehydropantoate (R01226, EC 2.1.2.11). Catalysed by 3-methyl-2-oxobutanoate hydroxymethyltransferase: Mfla_0597.
3. 2-Dehydropantoate => (R)-Pantoate. Reaction R02472. No gene is listed for this step.
4. New starting compound: L-Aspartate => beta-Alanine. L-Aspartate <=> beta-Alanine + CO2 (R00489, EC 4.1.1.11). Catalysed by aspartate 1-decarboxylase: Mfla_0594.
5. (R)-Pantoate + beta-Alanine => Pantothenate. ATP + (R)-Pantoate + beta-Alanine <=> AMP + Diphosphate + Pantothenate (R02473, EC 6.3.2.1). Catalysed by pantoate--beta-alanine ligase: Mfla_0596.

Reaction sequence 20 (genes listed for only part of it)
1. D-Erythrose 4-phosphate <=> 4-Phospho-D-erythronate. Reaction R01825. No gene is listed for this step.
2. 4-Phospho-D-erythronate <=> 2-Oxo-3-hydroxy-4-phosphobutanoate. Reaction R04210. No gene is listed for this step.
3. 2-Oxo-3-hydroxy-4-phosphobutanoate <=> O-Phospho-4-hydroxy-L-threonine. O-Phospho-4-hydroxy-L-threonine + 2-Oxoglutarate <=> 2-Oxo-3-hydroxy-4-phosphobutanoate + L-Glutamate (R05085, EC 2.6.1.52). Catalysed by phosphoserine aminotransferase: Mfla_1687.
4. O-Phospho-4-hydroxy-L-threonine => 2-Amino-3-oxo-4-phosphonooxybutyrate. O-Phospho-4-hydroxy-L-threonine + NAD+ <=> 2-Amino-3-oxo-4-phosphonooxybutyrate + NADH + H+ (R05681, EC 1.1.1.262). Catalysed by 4-hydroxythreonine-4-phosphate dehydrogenase: Mfla_2151.
5. 2-Amino-3-oxo-4-phosphonooxybutyrate => 3-Amino-2-oxopropyl phosphate. 2-Amino-3-oxo-4-phosphonooxybutyrate <=> 3-Amino-2-oxopropyl phosphate + CO2 (R07406, EC 1.1.1.262). Catalysed by 4-hydroxythreonine-4-phosphate dehydrogenase: Mfla_2151.
6. 3-Amino-2-oxopropyl phosphate => Pyridoxine phosphate. 3-Amino-2-oxopropyl phosphate + 1-Deoxy-D-xylulose 5-phosphate <=> Pyridoxine phosphate + Orthophosphate + 2 H2O (R05838, EC 2.6.99.2). Catalysed by pyridoxine 5-phosphate synthase: Mfla_0867, Mfla_1011.
7. Pyridoxine phosphate => Pyridoxal phosphate. Reaction R00278. No gene is listed for this step.

Reaction sequence 21 (genes listed for only part of it)
1. D-Glyceraldehyde 3-phosphate => (5-Formylfuran-3-yl)methyl phosphate. (5-Formylfuran-3-yl)methyl phosphate + Orthophosphate + 2 H2O <=> 2 D-Glyceraldehyde 3-phosphate (R10935, EC 4.2.3.153). Catalysed by (5-formylfuran-3-yl)methyl phosphate synthase: Mfla_1579.
2. (5-Formylfuran-3-yl)methyl phosphate => [5-(Aminomethyl)furan-3-yl]methyl phosphate. Reaction R11038. No gene is listed for this step.
3. [5-(Aminomethyl)furan-3-yl]methyl phosphate => [5-(Aminomethyl)furan-3-yl]methyl diphosphate. [5-(Aminomethyl)furan-3-yl]methyl phosphate + ATP <=> [5-(Aminomethyl)furan-3-yl]methyl diphosphate + ADP (R11039, EC 2.7.4.31). Catalysed by 5-(aminomethyl)-3-furanmethanol phosphate kinase: Mfla_1647.
4. New starting compound: L-Tyrosine => Tyramine. Reaction R00736. No gene is listed for this step.
5. Tyramine => gamma-Glutamyltyramine. ATP + Tyramine + L-Glutamate <=> ADP + Orthophosphate + gamma-Glutamyltyramine (R10902, EC 6.3.4.24). Catalysed by tyramine---L-glutamate ligase: Mfla_1650.
6. [5-(Aminomethyl)furan-3-yl]methyl diphosphate + gamma-Glutamyltyramine => (4-{4-[2-(gamma-L-Glutamylamino)ethyl]phenoxymethyl}furan-2-yl)methanamine. [5-(Aminomethyl)furan-3-yl]methyl diphosphate + gamma-Glutamyltyramine <=> (4-{4-[2-(gamma-L-Glutamylamino)ethyl]phenoxymethyl}furan-2-yl)methanamine + Diphosphate (R11040, EC 2.5.1.131). Catalysed by (4-(4-[2-(gamma-L-glutamylamino)ethyl]phenoxymethyl)furan-2-yl)methanamine synthase: Mfla_1649.

Further reactions
Cobyrinate => Cob(II)yrinate a,c diamide. Cobyrinate + 2 L-Glutamine + 2 ATP + 2 H2O <=> Cob(II)yrinate a,c diamide + 2 L-Glutamate + 2 ADP + 2 Orthophosphate (R05815, EC 6.3.5.11). Catalysed by cobyrinic acid a,c-diamide synthase: Mfla_0119.
Hydrogenobyrinate => Hydrogenobyrinate a,c diamide. Hydrogenobyrinate + 2 L-Glutamine + 2 ATP + 2 H2O <=> Hydrogenobyrinate a,c diamide + 2 Orthophosphate + 2 L-Glutamate + 2 ADP (R05224, EC 6.3.5.9). Catalysed by cobyrinic acid a,c-diamide synthase: Mfla_0119.
Hydrogenobyrinate a,c diamide => Cob(II)yrinate a,c diamide. Hydrogenobyrinate a,c diamide + Cobalt ion + ATP + H2O <=> Cob(II)yrinate a,c diamide + Orthophosphate + ADP + H+ (R05227, EC 6.6.1.2). Catalysed by cobaltochelatase CobN: Mfla_0118.
Demethylmenaquinol => Menaquinol. Demethylmenaquinol + S-Adenosyl-L-methionine <=> Menaquinol + S-Adenosyl-L-homocysteine (R09736, EC 2.1.1.163). Catalysed by demethylmenaquinone methyltransferase / 2-methoxy-6-polyprenyl-1,4-benzoquinol methylase: Mfla_0698.
Coproporphyrin III => Fe-coproporphyrin III. Fe-coproporphyrin III + 2 H+ <=> Coproporphyrin III + Fe2+ (R11329, EC 4.99.1.9). Catalysed by protoporphyrin/coproporphyrin ferrochelatase: Mfla_0772.
D-Glucose 1-phosphate => UDP-glucose. UTP + D-Glucose 1-phosphate <=> Diphosphate + UDP-glucose (R00289, EC 2.7.7.9). Catalysed by UTP--glucose-1-phosphate uridylyltransferase: Mfla_1279.
Thiamin monophosphate => Thiamine. Thiamin monophosphate + H2O <=> Thiamine + Orthophosphate (R02135, EC 3.1.3.1). Catalysed by alkaline phosphatase: Mfla_0451, Mfla_1206.
8-Amino-7-(carboxyamino)nonanoate => Dethiobiotin. 8-Amino-7-(carboxyamino)nonanoate + ATP <=> Dethiobiotin + ADP + Orthophosphate (R12934, EC 6.3.3.3). Catalysed by dethiobiotin synthetase: Mfla_2160.
Chorismate => 4-Amino-4-deoxychorismate. Chorismate + L-Glutamine <=> 4-Amino-4-deoxychorismate + L-Glutamate (R01716, EC 2.6.1.85). Catalysed by para-aminobenzoate synthetase component I: Mfla_1648.
4-Amino-4-deoxychorismate => 4-Aminobenzoate. 4-Amino-4-deoxychorismate <=> 4-Aminobenzoate + Pyruvate (R05553, EC 4.1.3.38). Catalysed by 4-amino-4-deoxychorismate lyase: Mfla_1502.
Phylloquinone => Phylloquinol. Phylloquinone + NADH + H+ <=> Phylloquinol + NAD+ (R03816, EC 1.6.5.2). Catalysed by NAD(P)H dehydrogenase (quinone): Mfla_1823, Mfla_1832.
Heme => Heme O. Heme + H2O + trans,trans-Farnesyl diphosphate <=> Heme O + Diphosphate (R07411, EC 2.5.1.141). Catalysed by heme o synthase: Mfla_1291.
GTP => 7,8-Dihydroneopterin 3'-triphosphate. GTP + H2O <=> 7,8-Dihydroneopterin 3'-triphosphate + Formate (R00424, EC 3.5.4.16). Catalysed by GTP cyclohydrolase IB: Mfla_2134.
7,8-Dihydroneopterin 3'-triphosphate => 6-Pyruvoyltetrahydropterin. 7,8-Dihydroneopterin 3'-triphosphate <=> 6-Pyruvoyltetrahydropterin + Triphosphate (R04286, EC 4.2.3.12). Catalysed by 6-pyruvoyltetrahydropterin/6-carboxytetrahydropterin synthase: Mfla_1477.
4-Methyl-5-(2-phosphooxyethyl)thiazole + 4-Amino-5-hydroxymethyl-2-methylpyrimidine diphosphate => Thiamin monophosphate. 4-Amino-5-hydroxymethyl-2-methylpyrimidine diphosphate + 4-Methyl-5-(2-phosphooxyethyl)thiazole <=> Diphosphate + Thiamin monophosphate (R03223, EC 2.5.1.3). Catalysed by thiamine-phosphate pyrophosphorylase: Mfla_2663.
Menaquinone => Menaquinol. Menaquinone + H+ + NADH <=> Menaquinol + NAD+ (R02964, EC 1.6.5.2). Catalysed by NAD(P)H dehydrogenase (quinone): Mfla_1823, Mfla_1832.
NAD+ => NADP+. ATP + NAD+ <=> ADP + NADP+ (R00104, EC 2.7.1.23). Catalysed by NAD+ kinase: Mfla_0774.
Dihydrofolate <=> Folate. Dihydrofolate + NAD+ <=> Folate + NADH + H+ (R02235, EC 1.5.1.3). Catalysed by dihydrofolate reductase: Mfla_0914, Mfla_1058.
Folate => Tetrahydrofolate. Tetrahydrofolate + 2 NAD+ <=> Folate + 2 NADH + 2 H+ (R00937, EC 1.5.1.3). Catalysed by dihydrofolate reductase: Mfla_0914, Mfla_1058.
Tetrahydrofolate <=> THF-L-glutamate. ATP + Tetrahydrofolate + L-Glutamate <=> ADP + Orthophosphate + THF-L-glutamate (R00942, EC 6.3.2.17). Catalysed by dihydrofolate synthase / folylpolyglutamate synthase: Mfla_1695.
Folate => Tetrahydrofolate. Tetrahydrofolate + 2 NADP+ <=> Folate + 2 NADPH + 2 H+ (R00940, EC 1.5.1.3). Catalysed by dihydrofolate reductase: Mfla_0914, Mfla_1058.
Dihydrofolate <=> Folate. Dihydrofolate + NADP+ <=> Folate + NADPH + H+ (R02236, EC 1.5.1.3). Catalysed by dihydrofolate reductase: Mfla_0914, Mfla_1058.
4-Amino-5-hydroxymethyl-2-methylpyrimidine => 4-Amino-2-methyl-5-(phosphooxymethyl)pyrimidine. ATP + 4-Amino-5-hydroxymethyl-2-methylpyrimidine <=> ADP + 4-Amino-2-methyl-5-(phosphooxymethyl)pyrimidine (R03471, EC 2.7.1.49). Catalysed by hydroxymethylpyrimidine/phosphomethylpyrimidine kinase: Mfla_0853, Mfla_0997, Mfla_2662.
Enzyme N6-(dihydrolipoyl)lysine <=> Enzyme N6-(lipoyl)lysine. Enzyme N6-(dihydrolipoyl)lysine + NAD+ <=> Enzyme N6-(lipoyl)lysine + NADH + H+ (R07618, EC 1.8.1.4). Catalysed by dihydrolipoyl dehydrogenase: Mfla_2076.
L-Methionine => S-Adenosyl-L-methionine. Orthophosphate + Diphosphate + S-Adenosyl-L-methionine <=> ATP + L-Methionine + H2O (R00177, EC 2.5.1.6). Catalysed by S-adenosylmethionine synthetase: Mfla_0194.
Cob(I)alamin => Cobamide coenzyme. ATP + Cob(I)alamin <=> Triphosphate + Cobamide coenzyme (R01492, EC 2.5.1.17). Catalysed by cob(I)alamin adenosyltransferase: Mfla_0623; cob(I)alamin adenosyltransferase: Mfla_0120.
Biopterin => Tetrahydrobiopterin. Tetrahydrobiopterin + 2 NADP+ <=> Biopterin + 2 NADPH + 2 H+ (R01812, EC 1.5.1.33). Catalysed by pteridine reductase: Mfla_0229.
5,6,7,8-Tetrahydromethanopterin => Tetrahydrosarcinapterin. ATP + 5,6,7,8-Tetrahydromethanopterin + L-Glutamate <=> ADP + Orthophosphate + Tetrahydrosarcinapterin (R09594, EC 6.3.2.33). Catalysed by tetrahydromethanopterin:alpha-L-glutamate ligase: Mfla_1657.
L-Cysteine => [Enzyme]-S-sulfanylcysteine. [Enzyme]-cysteine + L-Cysteine <=> [Enzyme]-S-sulfanylcysteine + L-Alanine (R07460, EC 2.8.1.7). Catalysed by cysteine desulfurase: Mfla_0808, Mfla_0809.
Reduced FMN => Dimethylbenzimidazole. Reduced FMN + Oxygen <=> Dimethylbenzimidazole + D-Erythrose 4-phosphate + H2O (R09083, EC 1.13.11.79). Catalysed by 5,6-dimethylbenzimidazole synthase: Mfla_0115.
7,8-Dihydromethanopterin => 5,6,7,8-Tetrahydromethanopterin. 5,6,7,8-Tetrahydromethanopterin + Acceptor <=> 7,8-Dihydromethanopterin + Reduced acceptor (R10802, EC 1.5.99.15). Catalysed by dihydromethanopterin reductase (acceptor): Mfla_1582.
Biopterin => 7,8-Dihydrobiopterin. 7,8-Dihydrobiopterin + NADP+ <=> Biopterin + NADPH + H+ (R12644, EC 1.5.1.33). Catalysed by pteridine reductase: Mfla_0229.
7,8-Dihydrobiopterin => Tetrahydrobiopterin. Tetrahydrobiopterin + NADP+ <=> 7,8-Dihydrobiopterin + NADPH + H+ (R11765, EC 1.5.1.3, 1.5.1.33). Catalysed by dihydrofolate reductase: Mfla_0914, Mfla_1058; pteridine reductase: Mfla_0229.
THF-polyglutamate <=> THF-polyglutamate. ATP + THF-polyglutamate(n) + L-Glutamate <=> ADP + Orthophosphate + THF-polyglutamate(n+1) (R04241, EC 6.3.2.17). Catalysed by dihydrofolate synthase / folylpolyglutamate synthase: Mfla_1695.

This pathway is Biosynthesis of cofactors - Methylobacillus flagellatus.
KEGG pathway mfa01240

Modules complete in this genome
Tetrahydrofolate biosynthesis, GTP => THF (M00126)
Adenine ribonucleotide biosynthesis, IMP => ADP,ATP (M00049)
Pyrimidine ribonucleotide biosynthesis, UMP => UDP/UTP,CDP/CTP (M00052)
C1-unit interconversion, prokaryotes (M00140)
NAD biosynthesis, aspartate => quinolinate => NAD (M00115)
Glutathione biosynthesis, glutamate => glutathione (M00118)
Coenzyme A biosynthesis, pantothenate => CoA (M00120)
Heme biosynthesis, plants and bacteria, glutamate => heme (M00121)
Cobalamin biosynthesis, cobyrinate a,c-diamide => cobalamin (M00122)
Biotin biosynthesis, pimeloyl-ACP/CoA => biotin (M00123)
Siroheme biosynthesis, glutamyl-tRNA => siroheme (M00846)
Lipoic acid biosynthesis, plants and bacteria, octanoyl-ACP => dihydrolipoyl-E2/H (M00881)
Molybdenum cofactor biosynthesis, GTP => molybdenum cofactor (M00880)
